Organism: Homo sapiens
Category: Metabolic

Reactions and transport
1. NADH + Dihydroxyacetone phosphate + Hydrogen Ion => NAD + Glycerol 3-phosphate; catalysed by Glycerol-3-phosphate dehydrogenase [NAD(+)], cytoplasmic (GPD1)
2. Octanoyl-CoA + Glycerol 3-phosphate => Coenzyme A + LPA(8:0/0:0); catalysed by Glycerol-3-phosphate acyltransferase 1, mitochondrial (GPAM)
3. LPA(8:0/0:0) + Anteisoheptadecanoyl-CoA => Coenzyme A + PA(8:0/a-17:0); catalysed by 1-acyl-sn-glycerol-3-phosphate acyltransferase alpha (AGPAT1)
4. PA(8:0/a-17:0) + Water => DG(8:0/a-17:0/0:0) + Phosphate; catalysed by Phosphatidate phosphatase LPIN1 (LPIN1)
5. Anteisotridecanoyl-CoA + DG(8:0/a-17:0/0:0) => Coenzyme A + TG(8:0/a-17:0/a-13:0); catalysed by Diacylglycerol O-acyltransferase 1 (DGAT1)

Linked pathways
Glycolysis via Dihydroxyacetone phosphate

Proteins
Glycerol-3-phosphate acyltransferase 1, mitochondrial (GPAM, Q9HCL2); Glycerol-3-phosphate dehydrogenase [NAD(+)], cytoplasmic (GPD1, P21695); 1-acyl-sn-glycerol-3-phosphate acyltransferase alpha (AGPAT1, Q99943); Diacylglycerol O-acyltransferase 1 (DGAT1, O75907); Phosphatidate phosphatase LPIN1 (LPIN1, Q14693)

Metabolites
Anteisoheptadecanoyl-CoA; Anteisotridecanoyl-CoA; Coenzyme A; DG(8:0/a-17:0/0:0); Dihydroxyacetone phosphate; Glycerol 3-phosphate; Hydrogen Ion; LPA(8:0/0:0); NAD; NADH; Octanoyl-CoA; PA(8:0/a-17:0); Phosphate; TG(8:0/a-17:0/a-13:0); Water

Summary
A triglyceride (TG, triacylglycerol, TAG, or triacylglyceride) is an ester derived from glycerol and three fatty acids. Triglycerides are the main constituents of body fat in humans and other animals, as well as vegetable fat. They are also present in the blood to enable the bidirectional transference of adipose fat and blood glucose from the liver, and are a major component of human skin oils. (Wikipedia) De novo biosynthesis of triglycerides is also known as the phosphatidic acid pathway, and it is mainly associated with the liver and adipose tissue. All membrane-localized enzymes are coloured dark green in the image. First, dihydroxyacetone phosphate (or glycerone phosphate) from glycolysis is used by the cytosolic enzyme glycerol-3-phosphate dehydrogenase [NAD(+)] to synthesize sn-glycerol 3-phosphate. Second, the mitochondrial outer membrane enzyme glycerol-3-phosphate acyltransferase esterifies an acyl-group to the sn-1 position of sn-glycerol 3-phosphate to form 1-acyl-sn-glycerol 3-phosphate (lysophosphatidic acid or LPA). The next three steps are localized to the endoplasmic reticulum membrane. The enzyme 1-acyl-sn-glycerol-3-phosphate acyltransferase converts LPA into phosphatidic acid (1,2-diacyl-sn-glycerol 3-phosphate) by esterifying an acyl-group to the sn-2 position of the glycerol backbone. Next, magnesium-dependent phosphatidate phosphatase catalyzes the conversion of phosphatidic acid into diacylglycerol. Last, the enzyme diacylglycerol O-acyltransferase synthesizes triacylglycerol from diacylglycerol and a fatty acyl-CoA.

References
PMID 18238778, PMID 21873652, PMID 16214399, PMID 8944226, PMID 24549054, PMID 7772607, PMID 14702039, PMID 17974005

Pathway: De Novo Triacylglycerol Biosynthesis TG(8:0/a-17:0/a-13:0) (SMP0037442, PW038345)